Transport [vm, ce] in Saccharomyces cerevisiae S288C
Subsystem of The Consensus Genome-Scale Metabolic Model of Yeast (hongzhonglu/digital_cell_course), a genome-scale metabolic model of Saccharomyces cerevisiae S288C. It holds 8 reactions.

reaction | equation | compartment | EC | gene rule | PMID
1-phosphatidyl-1D-myo-inositol 3,5-bisphosphate (1-16:0, 2-16:1) transport, vacuolar membrane-cell envelope | 1-phosphatidyl-1D-myo-inositol 3,5-bisphosphate (1-16:0, 2-16:1) [vacuolar membrane] ⇌ 1-phosphatidyl-1D-myo-inositol 3,5-bisphosphate (1-16:0, 2-16:1) [cell envelope] | several | - | - | -
1-phosphatidyl-1D-myo-inositol 3,5-bisphosphate (1-16:1, 2-16:1) transport, vacuolar membrane-cell envelope | 1-phosphatidyl-1D-myo-inositol 3,5-bisphosphate (1-16:1, 2-16:1) [vacuolar membrane] ⇌ 1-phosphatidyl-1D-myo-inositol 3,5-bisphosphate (1-16:1, 2-16:1) [cell envelope] | several | - | - | -
1-phosphatidyl-1D-myo-inositol 3,5-bisphosphate (1-18:0, 2-16:1) transport, vacuolar membrane-cell envelope | 1-phosphatidyl-1D-myo-inositol 3,5-bisphosphate (1-18:0, 2-16:1) [vacuolar membrane] ⇌ 1-phosphatidyl-1D-myo-inositol 3,5-bisphosphate (1-18:0, 2-16:1) [cell envelope] | several | - | - | -
1-phosphatidyl-1D-myo-inositol 3,5-bisphosphate (1-18:1, 2-16:1) transport, vacuolar membrane-cell envelope | 1-phosphatidyl-1D-myo-inositol 3,5-bisphosphate (1-18:1, 2-16:1) [vacuolar membrane] ⇌ 1-phosphatidyl-1D-myo-inositol 3,5-bisphosphate (1-18:1, 2-16:1) [cell envelope] | several | - | - | -
1-phosphatidyl-1D-myo-inositol 3,5-bisphosphate (1-16:0, 2-18:1) transport, vacuolar membrane-cell envelope | 1-phosphatidyl-1D-myo-inositol 3,5-bisphosphate (1-16:0, 2-18:1) [vacuolar membrane] ⇌ 1-phosphatidyl-1D-myo-inositol 3,5-bisphosphate (1-16:0, 2-18:1) [cell envelope] | several | - | - | -
1-phosphatidyl-1D-myo-inositol 3,5-bisphosphate (1-16:1, 2-18:1) transport, vacuolar membrane-cell envelope | 1-phosphatidyl-1D-myo-inositol 3,5-bisphosphate (1-16:1, 2-18:1) [vacuolar membrane] ⇌ 1-phosphatidyl-1D-myo-inositol 3,5-bisphosphate (1-16:1, 2-18:1) [cell envelope] | several | - | - | -
1-phosphatidyl-1D-myo-inositol 3,5-bisphosphate (1-18:0, 2-18:1) transport, vacuolar membrane-cell envelope | 1-phosphatidyl-1D-myo-inositol 3,5-bisphosphate (1-18:0, 2-18:1) [vacuolar membrane] ⇌ 1-phosphatidyl-1D-myo-inositol 3,5-bisphosphate (1-18:0, 2-18:1) [cell envelope] | several | - | - | -
1-phosphatidyl-1D-myo-inositol 3,5-bisphosphate (1-18:1, 2-18:1) transport, vacuolar membrane-cell envelope | 1-phosphatidyl-1D-myo-inositol 3,5-bisphosphate (1-18:1, 2-18:1) [vacuolar membrane] ⇌ 1-phosphatidyl-1D-myo-inositol 3,5-bisphosphate (1-18:1, 2-18:1) [cell envelope] | several | - | - | -